Transport reactions in Homo sapiens (part 6 of 23)
Subsystem of blankName (saracardoso/Metabolic_Models), a genome-scale metabolic model of Homo sapiens. It holds 4034 reactions and 586 genes.

760. MAR05589
   glycine [extracellular] + Na+ [extracellular] + serine [cytosol] => glycine [cytosol] + Na+ [cytosol] + serine [extracellular]
   Genes: SLC7A6 or SLC7A5
   Evidence: PMID 14770309, 14770310
   MetaNetX MNXR105616

761. MAR05632
   glycine [cytosol] + Na+ [extracellular] + serine [extracellular] => glycine [extracellular] + Na+ [cytosol] + serine [cytosol]
   Genes: SLC7A6 or SLC7A5
   Evidence: PMID 14770309, 14770310
   MetaNetX MNXR105649

762. MAR05590
   glycine [extracellular] + methionine [cytosol] + Na+ [extracellular] => glycine [cytosol] + methionine [extracellular] + Na+ [cytosol]
   Genes: SLC7A6 or SLC7A5
   Evidence: PMID 14770309, 14770310
   MetaNetX MNXR105617

763. MAR05647
   glycine [cytosol] + methionine [extracellular] + Na+ [extracellular] => glycine [extracellular] + methionine [cytosol] + Na+ [cytosol]
   Genes: SLC7A6 or SLC7A5
   Evidence: PMID 14770309, 14770310
   MetaNetX MNXR105659

764. MAR05591
   glycine [extracellular] + Na+ [extracellular] + tryptophan [cytosol] => glycine [cytosol] + Na+ [cytosol] + tryptophan [extracellular]
   Genes: SLC7A6 or SLC7A5
   Evidence: PMID 14770309, 14770310
   MetaNetX MNXR105618

765. MAR05662
   glycine [cytosol] + Na+ [extracellular] + tryptophan [extracellular] => glycine [extracellular] + Na+ [cytosol] + tryptophan [cytosol]
   Genes: SLC7A6 or SLC7A5
   Evidence: PMID 14770309, 14770310
   MetaNetX MNXR105674

766. MAR05592
   glycine [extracellular] + Na+ [extracellular] + phenylalanine [cytosol] => glycine [cytosol] + Na+ [cytosol] + phenylalanine [extracellular]
   Genes: SLC7A6 or SLC7A5
   Evidence: PMID 14770309, 14770310
   MetaNetX MNXR105619

767. MAR05677
   glycine [cytosol] + Na+ [extracellular] + phenylalanine [extracellular] => glycine [extracellular] + Na+ [cytosol] + phenylalanine [cytosol]
   Genes: SLC7A6
   Evidence: PMID 14770309, 14770310
   MetaNetX MNXR105689 Closed in the default model.

768. MAR05593
   glycine [extracellular] + Na+ [extracellular] + tyrosine [cytosol] => glycine [cytosol] + Na+ [cytosol] + tyrosine [extracellular]
   Genes: SLC7A6 or SLC7A5
   Evidence: PMID 14770309, 14770310
   MetaNetX MNXR105620

769. MAR05692
   glycine [cytosol] + Na+ [extracellular] + tyrosine [extracellular] => glycine [extracellular] + Na+ [cytosol] + tyrosine [cytosol]
   Genes: SLC7A6
   Evidence: PMID 14770309, 14770310
   MetaNetX MNXR105704 Closed in the default model.

770. MAR05595
   glycine [extracellular] + leucine [cytosol] + Na+ [extracellular] => glycine [cytosol] + leucine [extracellular] + Na+ [cytosol]
   Genes: SLC7A6 or SLC7A5
   Evidence: PMID 14770309, 14770310
   MetaNetX MNXR105622

771. MAR05722
   glycine [cytosol] + leucine [extracellular] + Na+ [extracellular] => glycine [extracellular] + leucine [cytosol] + Na+ [cytosol]
   Genes: SLC7A6
   Evidence: PMID 14770309, 14770310
   MetaNetX MNXR105729 Closed in the default model.

772. MAR05596
   glycine [extracellular] + Na+ [extracellular] + proline [cytosol] => glycine [cytosol] + Na+ [cytosol] + proline [extracellular]
   Genes: SLC7A6 or SLC7A5
   Evidence: PMID 14770309, 14770310
   MetaNetX MNXR105623

773. MAR05737
   glycine [cytosol] + Na+ [extracellular] + proline [extracellular] => glycine [extracellular] + Na+ [cytosol] + proline [cytosol]
   Genes: SLC7A6
   Evidence: PMID 14770309, 14770310
   MetaNetX MNXR105744 Closed in the default model.

774. MAR05598
   glycine [extracellular] + Na+ [extracellular] + valine [cytosol] => glycine [cytosol] + Na+ [cytosol] + valine [extracellular]
   Genes: SLC7A6 or SLC7A5
   Evidence: PMID 14770309, 14770310
   MetaNetX MNXR105625

775. MAR05767
   glycine [cytosol] + Na+ [extracellular] + valine [extracellular] => glycine [extracellular] + Na+ [cytosol] + valine [cytosol]
   Genes: SLC7A6
   Evidence: PMID 14770309, 14770310
   MetaNetX MNXR105769 Closed in the default model.

776. MAR05599
   glycine [extracellular] + Na+ [extracellular] + threonine [cytosol] => glycine [cytosol] + Na+ [cytosol] + threonine [extracellular]
   Genes: SLC7A6 or SLC7A5
   Evidence: PMID 14770309, 14770310
   MetaNetX MNXR105626

777. MAR05782
   glycine [cytosol] + Na+ [extracellular] + threonine [extracellular] => glycine [extracellular] + Na+ [cytosol] + threonine [cytosol]
   Genes: SLC7A6
   Evidence: PMID 14770309, 14770310
   MetaNetX MNXR105784 Closed in the default model.

778. MAR05600
   glycine [extracellular] + homoserine [cytosol] + Na+ [extracellular] => glycine [cytosol] + homoserine [extracellular] + Na+ [cytosol]
   Genes: SLC7A6 or SLC7A5
   Evidence: PMID 14770309, 14770310
   MetaNetX MNXR105627

779. MAR05797
   glycine [cytosol] + homoserine [extracellular] + Na+ [extracellular] => glycine [extracellular] + homoserine [cytosol] + Na+ [cytosol]
   Genes: SLC7A6
   Evidence: PMID 14770309, 14770310
   MetaNetX MNXR105794 Closed in the default model.

780. MAR05601
   glycine [extracellular] + isoleucine [cytosol] + Na+ [extracellular] => glycine [cytosol] + isoleucine [extracellular] + Na+ [cytosol]
   Genes: SLC7A6 or SLC7A5
   Evidence: PMID 14770309, 14770310
   MetaNetX MNXR105628

781. MAR05812
   glycine [cytosol] + isoleucine [extracellular] + Na+ [extracellular] => glycine [extracellular] + isoleucine [cytosol] + Na+ [cytosol]
   Genes: SLC7A6
   Evidence: PMID 14770309, 14770310
   MetaNetX MNXR105809 Closed in the default model.

782. MAR05827
   glycine [extracellular] + lysine [cytosol] + Na+ [extracellular] => glycine [cytosol] + lysine [extracellular] + Na+ [cytosol]
   Genes: SLC7A6
   Evidence: PMID 14770309, 14770310
   MetaNetX MNXR105824 Closed in the default model.

783. MAR05907
   glycine [cytosol] + lysine [extracellular] => glycine [extracellular] + lysine [cytosol]
   Genes: SLC7A9 and SLC7A6 and SLC3A1
   Evidence: PMID 14770309, 14770310
   MetaNetX MNXR105903 Closed in the default model.

784. MAR05829
   glycine [extracellular] + Na+ [extracellular] + ornithine [cytosol] => glycine [cytosol] + Na+ [cytosol] + ornithine [extracellular]
   Genes: SLC7A6
   Evidence: PMID 14770309, 14770310
   MetaNetX MNXR105826 Closed in the default model.

785. MAR05939
   glycine [cytosol] + ornithine [extracellular] => glycine [extracellular] + ornithine [cytosol]
   Genes: SLC7A9 and SLC7A6 and SLC3A1
   Evidence: PMID 14770309, 14770310
   MetaNetX MNXR105935 Closed in the default model.

786. MAR05830
   glycine [extracellular] + histidine [cytosol] + Na+ [extracellular] => glycine [cytosol] + histidine [extracellular] + Na+ [cytosol]
   Genes: SLC7A6
   Evidence: PMID 14770309, 14770310
   MetaNetX MNXR105827 Closed in the default model.

787. MAR07644
   D-alanine [cytosol] + glycine [extracellular] <=> D-alanine [extracellular] + glycine [cytosol]
   Genes: SLC7A10 and SLC3A2
   MetaNetX MNXR95686

788. MAR07645
   D-alanine [extracellular] + H+ [extracellular] => D-alanine [cytosol] + H+ [cytosol]
   Genes: SLC36A1
   Rhea 28905, 28903; MetaNetX MNXR97135 Closed in the default model.

789. MAR07643
   D-alanine [cytosol] + glutamine [extracellular] => D-alanine [extracellular] + glutamine [cytosol]
   Genes: SLC7A10 and SLC3A2
   MetaNetX MNXR95685 Closed in the default model.

790. MAR09190
   D-alanine [extracellular] => D-alanine [cytosol]
   Genes: SLC7A10 and SLC3A2 Closed in the default model.

791. MAR07646
   D-alanine [cytosol] => D-alanine [peroxisome]
   Genes: SLC36A1
   MetaNetX MNXR95702 Closed in the default model.

792. MAR05724
   glutamine [cytosol] + leucine [extracellular] + Na+ [extracellular] => glutamine [extracellular] + leucine [cytosol] + Na+ [cytosol]
   Genes: SLC7A6
   Evidence: PMID 14770309, 14770310
   MetaNetX MNXR105731 Closed in the default model.

793. MAR05625
   glutamine [extracellular] + leucine [cytosol] + Na+ [extracellular] => glutamine [cytosol] + leucine [extracellular] + Na+ [cytosol]
   Genes: SLC7A6 or SLC7A5
   Evidence: PMID 14770309, 14770310
   MetaNetX MNXR105644

794. MAR05739
   glutamine [cytosol] + Na+ [extracellular] + proline [extracellular] => glutamine [extracellular] + Na+ [cytosol] + proline [cytosol]
   Genes: SLC7A6
   Evidence: PMID 14770309, 14770310
   MetaNetX MNXR105746 Closed in the default model.

795. MAR05626
   glutamine [extracellular] + Na+ [extracellular] + proline [cytosol] => glutamine [cytosol] + Na+ [cytosol] + proline [extracellular]
   Genes: SLC7A6 or SLC7A5
   Evidence: PMID 14770309, 14770310
   MetaNetX MNXR105645

796. MAR05769
   glutamine [cytosol] + Na+ [extracellular] + valine [extracellular] => glutamine [extracellular] + Na+ [cytosol] + valine [cytosol]
   Genes: SLC7A6
   Evidence: PMID 14770309, 14770310
   MetaNetX MNXR105771 Closed in the default model.

797. MAR05628
   glutamine [extracellular] + Na+ [extracellular] + valine [cytosol] => glutamine [cytosol] + Na+ [cytosol] + valine [extracellular]
   Genes: SLC7A6 or SLC7A5
   Evidence: PMID 14770309, 14770310
   MetaNetX MNXR105646

798. MAR05784
   glutamine [cytosol] + Na+ [extracellular] + threonine [extracellular] => glutamine [extracellular] + Na+ [cytosol] + threonine [cytosol]
   Genes: SLC7A6 or SLC1A5
   Evidence: PMID 14770309, 14770310
   MetaNetX MNXR104839

799. MAR05629
   glutamine [extracellular] + Na+ [extracellular] + threonine [cytosol] => glutamine [cytosol] + Na+ [cytosol] + threonine [extracellular]
   Genes: SLC7A6 or SLC1A5
   Evidence: PMID 14770309, 14770310
   MetaNetX MNXR100255

800. MAR05799
   glutamine [cytosol] + homoserine [extracellular] + Na+ [extracellular] => glutamine [extracellular] + homoserine [cytosol] + Na+ [cytosol]
   Genes: SLC7A6
   Evidence: PMID 14770309, 14770310
   MetaNetX MNXR105796 Closed in the default model.

801. MAR05630
   glutamine [extracellular] + homoserine [cytosol] + Na+ [extracellular] => glutamine [cytosol] + homoserine [extracellular] + Na+ [cytosol]
   Genes: SLC7A6 or SLC7A5
   Evidence: PMID 14770309, 14770310
   MetaNetX MNXR105647

802. MAR05814
   glutamine [cytosol] + isoleucine [extracellular] + Na+ [extracellular] => glutamine [extracellular] + isoleucine [cytosol] + Na+ [cytosol]
   Genes: SLC7A6
   Evidence: PMID 14770309, 14770310
   MetaNetX MNXR105811 Closed in the default model.

803. MAR05631
   glutamine [extracellular] + isoleucine [cytosol] + Na+ [extracellular] => glutamine [cytosol] + isoleucine [extracellular] + Na+ [cytosol]
   Genes: SLC7A6 or SLC7A5
   Evidence: PMID 14770309, 14770310
   MetaNetX MNXR105648

804. MAR05909
   glutamine [cytosol] + lysine [extracellular] => glutamine [extracellular] + lysine [cytosol]
   Genes: SLC7A9 and SLC7A6 and SLC3A1
   Evidence: PMID 14770309, 14770310
   MetaNetX MNXR105905 Closed in the default model.

805. MAR05837
   glutamine [extracellular] + lysine [cytosol] + Na+ [extracellular] => glutamine [cytosol] + lysine [extracellular] + Na+ [cytosol]
   Genes: SLC7A6
   Evidence: PMID 14770309, 14770310
   MetaNetX MNXR105834 Closed in the default model.

806. MAR05941
   glutamine [cytosol] + ornithine [extracellular] => glutamine [extracellular] + ornithine [cytosol]
   Genes: SLC7A9 and SLC7A6 and SLC3A1
   Evidence: PMID 14770309, 14770310
   MetaNetX MNXR105936 Closed in the default model.

807. MAR05839
   glutamine [extracellular] + Na+ [extracellular] + ornithine [cytosol] => glutamine [cytosol] + Na+ [cytosol] + ornithine [extracellular]
   Genes: SLC7A6
   Evidence: PMID 14770309, 14770310
   MetaNetX MNXR105836 Closed in the default model.

808. MAR05957
   glutamine [cytosol] + histidine [extracellular] => glutamine [extracellular] + histidine [cytosol]
   Genes: SLC7A9 and SLC7A6 and SLC3A1
   Evidence: PMID 14770309, 14770310
   MetaNetX MNXR105951 Closed in the default model.

809. MAR05840
   glutamine [extracellular] + histidine [cytosol] + Na+ [extracellular] => glutamine [cytosol] + histidine [extracellular] + Na+ [cytosol]
   Genes: SLC7A6
   Evidence: PMID 14770309, 14770310
   MetaNetX MNXR105837 Closed in the default model.

810. MAR05101
   glutamine [cytosol] + H+ [inner mitochondria] => glutamine [mitochondria] + H+ [mitochondria]
   Evidence: PMID 11004451, 2015813
   MetaNetX MNXR100259 Closed in the default model.

811. MAR05102
   glutamine [mitochondria] + H+ [inner mitochondria] => glutamine [cytosol] + H+ [mitochondria]
   MetaNetX MNXR100259 Closed in the default model.

812. L-Glutamine Transport via Electroneutral Transporter (MAR01381)
   glutamine [cytosol] => glutamine [mitochondria]
   MetaNetX MNXR100259

813. MAR05958
   histidine [extracellular] + serine [cytosol] => histidine [cytosol] + serine [extracellular]
   Genes: SLC7A9 and SLC7A6 and SLC3A1
   Evidence: PMID 14770309, 14770310
   MetaNetX MNXR105952 Closed in the default model.

814. MAR05845
   histidine [cytosol] + Na+ [extracellular] + serine [extracellular] => histidine [extracellular] + Na+ [cytosol] + serine [cytosol]
   Genes: SLC7A6
   Evidence: PMID 14770309, 14770310
   MetaNetX MNXR105841 Closed in the default model.

815. MAR05959
   histidine [extracellular] + methionine [cytosol] => histidine [cytosol] + methionine [extracellular]
   Genes: SLC7A9 and SLC7A6 and SLC3A1
   Evidence: PMID 14770309, 14770310
   MetaNetX MNXR105953 Closed in the default model.

816. MAR05850
   histidine [cytosol] + methionine [extracellular] + Na+ [extracellular] => histidine [extracellular] + methionine [cytosol] + Na+ [cytosol]
   Genes: SLC7A6
   Evidence: PMID 14770309, 14770310
   MetaNetX MNXR105846 Closed in the default model.

817. MAR05960
   histidine [extracellular] + tryptophan [cytosol] => histidine [cytosol] + tryptophan [extracellular]
   Genes: SLC7A9 and SLC7A6 and SLC3A1
   Evidence: PMID 14770309, 14770310
   MetaNetX MNXR105954 Closed in the default model.

818. MAR05855
   histidine [cytosol] + Na+ [extracellular] + tryptophan [extracellular] => histidine [extracellular] + Na+ [cytosol] + tryptophan [cytosol]
   Genes: SLC7A6
   Evidence: PMID 14770309, 14770310
   MetaNetX MNXR105851 Closed in the default model.

819. MAR05961
   histidine [extracellular] + phenylalanine [cytosol] => histidine [cytosol] + phenylalanine [extracellular]
   Genes: SLC7A9 and SLC7A6 and SLC3A1
   Evidence: PMID 14770309, 14770310
   MetaNetX MNXR105955 Closed in the default model.

820. MAR05860
   histidine [cytosol] + Na+ [extracellular] + phenylalanine [extracellular] => histidine [extracellular] + Na+ [cytosol] + phenylalanine [cytosol]
   Genes: SLC7A6
   Evidence: PMID 14770309, 14770310
   MetaNetX MNXR105856 Closed in the default model.

821. MAR05962
   histidine [extracellular] + tyrosine [cytosol] => histidine [cytosol] + tyrosine [extracellular]
   Genes: SLC7A9 and SLC7A6 and SLC3A1
   Evidence: PMID 14770309, 14770310
   MetaNetX MNXR105956 Closed in the default model.

822. MAR05865
   histidine [cytosol] + Na+ [extracellular] + tyrosine [extracellular] => histidine [extracellular] + Na+ [cytosol] + tyrosine [cytosol]
   Genes: SLC7A6
   Evidence: PMID 14770309, 14770310
   MetaNetX MNXR105861 Closed in the default model.

823. MAR05964
   histidine [extracellular] + leucine [cytosol] => histidine [cytosol] + leucine [extracellular]
   Genes: SLC7A9 and SLC7A6 and SLC3A1
   Evidence: PMID 14770309, 14770310
   MetaNetX MNXR105958 Closed in the default model.

824. MAR05875
   histidine [cytosol] + leucine [extracellular] + Na+ [extracellular] => histidine [extracellular] + leucine [cytosol] + Na+ [cytosol]
   Genes: SLC7A6
   Evidence: PMID 14770309, 14770310
   MetaNetX MNXR105871 Closed in the default model.

825. MAR05965
   histidine [extracellular] + proline [cytosol] => histidine [cytosol] + proline [extracellular]
   Genes: SLC7A9 and SLC7A6 and SLC3A1
   Evidence: PMID 14770309, 14770310
   MetaNetX MNXR105959 Closed in the default model.

826. MAR05880
   histidine [cytosol] + Na+ [extracellular] + proline [extracellular] => histidine [extracellular] + Na+ [cytosol] + proline [cytosol]
   Genes: SLC7A6
   Evidence: PMID 14770309, 14770310
   MetaNetX MNXR105876 Closed in the default model.

827. MAR05967
   histidine [extracellular] + valine [cytosol] => histidine [cytosol] + valine [extracellular]
   Genes: SLC7A9 and SLC7A6 and SLC3A1
   Evidence: PMID 14770309, 14770310
   MetaNetX MNXR105961 Closed in the default model.

828. MAR05890
   histidine [cytosol] + Na+ [extracellular] + valine [extracellular] => histidine [extracellular] + Na+ [cytosol] + valine [cytosol]
   Genes: SLC7A6
   Evidence: PMID 14770309, 14770310
   MetaNetX MNXR105886 Closed in the default model.

829. MAR05968
   histidine [extracellular] + threonine [cytosol] => histidine [cytosol] + threonine [extracellular]
   Genes: SLC7A9 and SLC7A6 and SLC3A1
   Evidence: PMID 14770309, 14770310
   MetaNetX MNXR105962 Closed in the default model.

830. MAR05895
   histidine [cytosol] + Na+ [extracellular] + threonine [extracellular] => histidine [extracellular] + Na+ [cytosol] + threonine [cytosol]
   Genes: SLC7A6
   Evidence: PMID 14770309, 14770310
   MetaNetX MNXR105891 Closed in the default model.

831. MAR05969
   histidine [extracellular] + homoserine [cytosol] => histidine [cytosol] + homoserine [extracellular]
   Genes: SLC7A9 and SLC7A6 and SLC3A1
   Evidence: PMID 14770309, 14770310
   MetaNetX MNXR105963 Closed in the default model.

832. MAR05900
   histidine [cytosol] + homoserine [extracellular] + Na+ [extracellular] => histidine [extracellular] + homoserine [cytosol] + Na+ [cytosol]
   Genes: SLC7A6
   Evidence: PMID 14770309, 14770310
   MetaNetX MNXR105896 Closed in the default model.

833. MAR05970
   histidine [extracellular] + isoleucine [cytosol] => histidine [cytosol] + isoleucine [extracellular]
   Genes: SLC7A9 and SLC7A6 and SLC3A1
   Evidence: PMID 14770309, 14770310
   MetaNetX MNXR105964 Closed in the default model.

834. MAR05905
   histidine [cytosol] + isoleucine [extracellular] + Na+ [extracellular] => histidine [extracellular] + isoleucine [cytosol] + Na+ [cytosol]
   Genes: SLC7A6
   Evidence: PMID 14770309, 14770310
   MetaNetX MNXR105901 Closed in the default model.

835. MAR06384
   H+ [cytosol] + histidine [extracellular] + Na+ [extracellular] => H+ [extracellular] + histidine [cytosol] + Na+ [cytosol]
   Genes: SLC38A5 or SLC38A2 or SLC6A14
   Evidence: PMID 12845534
   MetaNetX MNXR100646

836. MAR06303
   H+ [cytosol] + histidine [cytosol] + lysine [mitochondria] => H+ [mitochondria] + histidine [mitochondria] + lysine [cytosol]
   Genes: SLC25A2
   Evidence: PMID 14598172
   MetaNetX MNXR106277 Closed in the default model.

837. MAR06304
   histidine [mitochondria] + lysine [cytosol] + H+ [inner mitochondria] => H+ [mitochondria] + histidine [cytosol] + lysine [mitochondria]
   Genes: SLC25A2
   Evidence: PMID 14598172
   MetaNetX MNXR106285 Closed in the default model.

838. MAR06313
   H+ [cytosol] + histidine [cytosol] + ornithine [mitochondria] => H+ [mitochondria] + histidine [mitochondria] + ornithine [cytosol]
   Genes: SLC25A15 or SLC25A2
   Evidence: PMID 14598172
   MetaNetX MNXR106284 Closed in the default model.

839. MAR06314
   histidine [mitochondria] + ornithine [cytosol] + H+ [inner mitochondria] => H+ [mitochondria] + histidine [cytosol] + ornithine [mitochondria]
   Genes: SLC25A15 or SLC25A2
   Evidence: PMID 14598172
   MetaNetX MNXR106287 Closed in the default model.

840. MAR06316
   citrulline [mitochondria] + histidine [cytosol] + H+ [inner mitochondria] => citrulline [cytosol] + H+ [mitochondria] + histidine [mitochondria]
   Genes: SLC25A2
   Evidence: PMID 14598172
   MetaNetX MNXR106291 Closed in the default model.

841. MAR06305
   citrulline [cytosol] + H+ [cytosol] + lysine [mitochondria] => citrulline [mitochondria] + H+ [mitochondria] + lysine [cytosol]
   Genes: SLC25A2
   Evidence: PMID 14598172
   MetaNetX MNXR106278 Closed in the default model.

842. MAR06306
   citrulline [mitochondria] + lysine [cytosol] + H+ [inner mitochondria] => citrulline [cytosol] + H+ [mitochondria] + lysine [mitochondria]
   Genes: SLC25A2
   Evidence: PMID 14598172
   MetaNetX MNXR106289 Closed in the default model.

843. MAR06315
   citrulline [cytosol] + histidine [mitochondria] + H+ [inner mitochondria] => citrulline [mitochondria] + H+ [mitochondria] + histidine [cytosol]
   Genes: SLC25A2
   Evidence: PMID 14598172
   MetaNetX MNXR106288 Closed in the default model.

844. MAR06317
   citrulline [mitochondria] + ornithine [cytosol] + H+ [inner mitochondria] => citrulline [cytosol] + H+ [mitochondria] + ornithine [mitochondria]
   Genes: SLC25A15 or SLC25A2
   Evidence: PMID 14598172 Closed in the default model.

845. MAR06318
   citrulline [cytosol] + H+ [cytosol] + ornithine [mitochondria] => citrulline [mitochondria] + H+ [mitochondria] + ornithine [cytosol]
   Genes: SLC25A15 or SLC25A2
   Evidence: PMID 14598172 Closed in the default model.

846. MAR06327
   citrulline [mitochondria] + H+ [inner mitochondria] => citrulline [cytosol] + H+ [mitochondria]
   Genes: SLC25A15 or SLC25A2
   Evidence: PMID 14598172, 8132483
   MetaNetX MNXR96735 Closed in the default model.

847. Amino Acid-Polyamine-Organocation (Apc) Tcdb:2.A.3.8.15 (MAR02226)
   citrulline [cytosol] + ornithine [extracellular] => citrulline [extracellular] + ornithine [cytosol]
   Genes: SLC7A9
   Evidence: PMID 14770309, 14770310
   MetaNetX MNXR105405 Closed in the default model.

848. MAR05579
   lysine [cytosol] + ornithine [extracellular] <=> lysine [extracellular] + ornithine [cytosol]
   Genes: SLC7A6 or SLC7A5
   Evidence: PMID 14770309, 14770310
   MetaNetX MNXR105607

849. MAR05071
   lysine [extracellular] => lysine [cytosol]
   Genes: SLC7A2 or SLC38A4 or SLC7A1 or SLC7A3
   Evidence: PMID 17466261, 7718542, 10049700, 10072483, 10391915, 10574970, 11004451, 11311135, 11389679, 11557028, 11564694, 11742812, 11827462, 12117417, 12824232, 14574404, 14770310, 7690540, 9751058, 9759917, 12883891, 16288981, 1904693, 4424190, 6432599, 9868191, 15465786, 16082501
   MetaNetX MNXR101269 Closed in the default model.

850. MAR05842
   lysine [cytosol] + Na+ [extracellular] + serine [extracellular] => lysine [extracellular] + Na+ [cytosol] + serine [cytosol]
   Genes: SLC7A6 or SLC3A1 or SLC7A7
   Evidence: PMID 14770309, 14770310
   MetaNetX MNXR104345 Closed in the default model.

851. MAR05910
   lysine [extracellular] + serine [cytosol] => lysine [cytosol] + serine [extracellular]
   Genes: SLC7A9 and SLC7A6 and SLC3A1
   Evidence: PMID 14770309, 14770310
   MetaNetX MNXR105906 Closed in the default model.

852. MAR05847
   lysine [cytosol] + methionine [extracellular] + Na+ [extracellular] => lysine [extracellular] + methionine [cytosol] + Na+ [cytosol]
   Genes: SLC7A6
   Evidence: PMID 14770309, 14770310
   MetaNetX MNXR105843 Closed in the default model.

853. MAR05911
   lysine [extracellular] + methionine [cytosol] => lysine [cytosol] + methionine [extracellular]
   Genes: SLC7A9 and SLC7A6 and SLC3A1
   Evidence: PMID 14770309, 14770310
   MetaNetX MNXR105907 Closed in the default model.

854. MAR05852
   lysine [cytosol] + Na+ [extracellular] + tryptophan [extracellular] => lysine [extracellular] + Na+ [cytosol] + tryptophan [cytosol]
   Genes: SLC7A6
   Evidence: PMID 14770309, 14770310
   MetaNetX MNXR105848 Closed in the default model.

855. MAR05912
   lysine [extracellular] + tryptophan [cytosol] => lysine [cytosol] + tryptophan [extracellular]
   Genes: SLC7A9 and SLC7A6 and SLC3A1
   Evidence: PMID 14770309, 14770310
   MetaNetX MNXR105908 Closed in the default model.

856. MAR05857
   lysine [cytosol] + Na+ [extracellular] + phenylalanine [extracellular] => lysine [extracellular] + Na+ [cytosol] + phenylalanine [cytosol]
   Genes: SLC7A6
   Evidence: PMID 14770309, 14770310
   MetaNetX MNXR105853 Closed in the default model.

857. MAR05913
   lysine [extracellular] + phenylalanine [cytosol] => lysine [cytosol] + phenylalanine [extracellular]
   Genes: SLC7A9 and SLC7A6 and SLC3A1
   Evidence: PMID 14770309, 14770310
   MetaNetX MNXR105909 Closed in the default model.

858. MAR05862
   lysine [cytosol] + Na+ [extracellular] + tyrosine [extracellular] => lysine [extracellular] + Na+ [cytosol] + tyrosine [cytosol]
   Genes: SLC7A6
   Evidence: PMID 14770309, 14770310
   MetaNetX MNXR105858 Closed in the default model.

859. MAR05914
   lysine [extracellular] + tyrosine [cytosol] => lysine [cytosol] + tyrosine [extracellular]
   Genes: SLC7A9 and SLC7A6 and SLC3A1
   Evidence: PMID 14770309, 14770310
   MetaNetX MNXR105910 Closed in the default model.

860. MAR05872
   leucine [extracellular] + lysine [cytosol] + Na+ [extracellular] => leucine [cytosol] + lysine [extracellular] + Na+ [cytosol]
   Genes: SLC7A6
   Evidence: PMID 14770309, 14770310
   MetaNetX MNXR105868 Closed in the default model.

861. MAR05085
   leucine [cytosol] => leucine [extracellular]
   Genes: (SLC7A8 and SLC3A2) or SLC7A2 or SLC7A5 or SLC36A1 or SLC7A1 or SLC43A1 or SLC7A7 or SLC7A3 or SLC43A2
   Evidence: PMID 12930836, 16288981, 911815, 10049700, 10574970, 11389679, 11557028, 11564694, 12824232, 14574404
   MetaNetX MNXR101057 Closed in the default model.

862. MAR05315
   leucine [extracellular] + Na+ [extracellular] => leucine [cytosol] + Na+ [cytosol]
   Genes: SLC7A2 or SLC6A15 or SLC38A1 or SLC38A2 or SLC38A4 or SLC7A1 or SLC7A3 or SLC3A2 or SLC6A19 or SLC6A14
   Evidence: PMID 12930836, 17322374
   MetaNetX MNXR101056 Closed in the default model.

863. MAR05505
   leucine [cytosol] + serine [extracellular] <=> leucine [extracellular] + serine [cytosol]
   Genes: SLC7A5
   Evidence: PMID 14770309, 14770310
   MetaNetX MNXR105544

864. MAR05516
   leucine [cytosol] + methionine [extracellular] <=> leucine [extracellular] + methionine [cytosol]
   Genes: SLC7A5 and SLC3A2
   Evidence: PMID 14770309, 14770310
   MetaNetX MNXR101477

865. MAR05526
   leucine [cytosol] + tryptophan [extracellular] <=> leucine [extracellular] + tryptophan [cytosol]
   Genes: SLC7A5
   Evidence: PMID 14770309, 14770310
   MetaNetX MNXR105564

866. MAR05535
   leucine [cytosol] + phenylalanine [extracellular] <=> leucine [extracellular] + phenylalanine [cytosol]
   Genes: SLC7A5 or ABCA1
   Evidence: PMID 14770309, 14770310
   MetaNetX MNXR101052

867. MAR05543
   leucine [cytosol] + tyrosine [extracellular] <=> leucine [extracellular] + tyrosine [cytosol]
   Genes: SLC7A5
   Evidence: PMID 14770309, 14770310
   MetaNetX MNXR105574

868. MAR05557
   leucine [cytosol] + proline [extracellular] <=> leucine [extracellular] + proline [cytosol]
   Genes: SLC7A5
   Evidence: PMID 14770309, 14770310
   MetaNetX MNXR105588

869. MAR05559
   leucine [cytosol] + valine [extracellular] <=> leucine [extracellular] + valine [cytosol]
   Genes: SLC7A5
   Evidence: PMID 14770309, 14770310
   MetaNetX MNXR105184

870. MAR05560
   leucine [cytosol] + threonine [extracellular] <=> leucine [extracellular] + threonine [cytosol]
   Genes: SLC7A5
   Evidence: PMID 14770309, 14770310
   MetaNetX MNXR105590

871. MAR05561
   homoserine [cytosol] + leucine [extracellular] <=> homoserine [extracellular] + leucine [cytosol]
   Genes: SLC7A5
   Evidence: PMID 14770309, 14770310
   MetaNetX MNXR105591

872. MAR05441
   homoserine [cytosol] <=> homoserine [extracellular]
   Genes: SLC43A1
   Evidence: PMID 12930836, 16288981, 911815, 10049700, 10574970, 11389679, 11557028, 11564694, 12824232, 14574404
   MetaNetX MNXR100678

873. MAR05510
   homoserine [cytosol] + serine [extracellular] <=> homoserine [extracellular] + serine [cytosol]
   Genes: SLC7A5
   Evidence: PMID 14770309, 14770310
   MetaNetX MNXR105549

874. MAR05521
   homoserine [cytosol] + methionine [extracellular] <=> homoserine [extracellular] + methionine [cytosol]
   Genes: SLC7A5
   Evidence: PMID 14770309, 14770310
   MetaNetX MNXR105559

875. MAR05531
   homoserine [cytosol] + tryptophan [extracellular] <=> homoserine [extracellular] + tryptophan [cytosol]
   Genes: SLC7A5 or ABCA1
   Evidence: PMID 14770309, 14770310
   MetaNetX MNXR105569

876. MAR05540
   homoserine [cytosol] + phenylalanine [extracellular] <=> homoserine [extracellular] + phenylalanine [cytosol]
   Genes: SLC7A5 or ABCA1
   Evidence: PMID 14770309, 14770310
   MetaNetX MNXR105572

877. MAR05548
   homoserine [cytosol] + tyrosine [extracellular] <=> homoserine [extracellular] + tyrosine [cytosol]
   Genes: SLC7A5
   Evidence: PMID 14770309, 14770310
   MetaNetX MNXR105579

878. MAR05566
   homoserine [cytosol] + proline [extracellular] <=> homoserine [extracellular] + proline [cytosol]
   Genes: SLC7A5
   Evidence: PMID 14770309, 14770310
   MetaNetX MNXR105595

879. MAR05573
   homoserine [cytosol] + valine [extracellular] <=> homoserine [extracellular] + valine [cytosol]
   Genes: SLC7A5
   Evidence: PMID 14770309, 14770310
   MetaNetX MNXR105602

880. MAR05575
   homoserine [cytosol] + threonine [extracellular] <=> homoserine [extracellular] + threonine [cytosol]
   Genes: SLC7A5
   Evidence: PMID 14770309, 14770310
   MetaNetX MNXR105604

881. MAR05577
   homoserine [cytosol] + isoleucine [extracellular] <=> homoserine [extracellular] + isoleucine [cytosol]
   Genes: SLC7A5
   Evidence: PMID 14770309, 14770310
   MetaNetX MNXR105606

882. MAR05800
   homoserine [extracellular] + Na+ [extracellular] + serine [cytosol] => homoserine [cytosol] + Na+ [cytosol] + serine [extracellular]
   Genes: SLC7A6
   Evidence: PMID 14770309, 14770310
   MetaNetX MNXR105797 Closed in the default model.

883. MAR05645
   homoserine [cytosol] + Na+ [extracellular] + serine [extracellular] => homoserine [extracellular] + Na+ [cytosol] + serine [cytosol]
   Genes: SLC7A6 or SLC7A5
   Evidence: PMID 14770309, 14770310
   MetaNetX MNXR105657

884. MAR05801
   homoserine [extracellular] + methionine [cytosol] + Na+ [extracellular] => homoserine [cytosol] + methionine [extracellular] + Na+ [cytosol]
   Genes: SLC7A6
   Evidence: PMID 14770309, 14770310
   MetaNetX MNXR105798 Closed in the default model.

885. MAR05660
   homoserine [cytosol] + methionine [extracellular] + Na+ [extracellular] => homoserine [extracellular] + methionine [cytosol] + Na+ [cytosol]
   Genes: SLC7A6 or SLC7A5
   Evidence: PMID 14770309, 14770310
   MetaNetX MNXR105672

886. MAR05802
   homoserine [extracellular] + Na+ [extracellular] + tryptophan [cytosol] => homoserine [cytosol] + Na+ [cytosol] + tryptophan [extracellular]
   Genes: SLC7A6
   Evidence: PMID 14770309, 14770310
   MetaNetX MNXR105799 Closed in the default model.

887. MAR05675
   homoserine [cytosol] + Na+ [extracellular] + tryptophan [extracellular] => homoserine [extracellular] + Na+ [cytosol] + tryptophan [cytosol]
   Genes: SLC7A6 or SLC7A5
   Evidence: PMID 14770309, 14770310
   MetaNetX MNXR105687

888. MAR05803
   homoserine [extracellular] + Na+ [extracellular] + phenylalanine [cytosol] => homoserine [cytosol] + Na+ [cytosol] + phenylalanine [extracellular]
   Genes: SLC7A6
   Evidence: PMID 14770309, 14770310
   MetaNetX MNXR105800 Closed in the default model.

889. MAR05690
   homoserine [cytosol] + Na+ [extracellular] + phenylalanine [extracellular] => homoserine [extracellular] + Na+ [cytosol] + phenylalanine [cytosol]
   Genes: SLC7A6
   Evidence: PMID 14770309, 14770310
   MetaNetX MNXR105702 Closed in the default model.

890. MAR05804
   homoserine [extracellular] + Na+ [extracellular] + tyrosine [cytosol] => homoserine [cytosol] + Na+ [cytosol] + tyrosine [extracellular]
   Genes: SLC7A6
   Evidence: PMID 14770309, 14770310
   MetaNetX MNXR105801 Closed in the default model.

891. MAR05705
   homoserine [cytosol] + Na+ [extracellular] + tyrosine [extracellular] => homoserine [extracellular] + Na+ [cytosol] + tyrosine [cytosol]
   Genes: SLC7A6
   Evidence: PMID 14770309, 14770310
   MetaNetX MNXR105717 Closed in the default model.

892. MAR05806
   homoserine [extracellular] + leucine [cytosol] + Na+ [extracellular] => homoserine [cytosol] + leucine [extracellular] + Na+ [cytosol]
   Genes: SLC7A6
   Evidence: PMID 14770309, 14770310
   MetaNetX MNXR105803 Closed in the default model.

893. MAR05735
   homoserine [cytosol] + leucine [extracellular] + Na+ [extracellular] => homoserine [extracellular] + leucine [cytosol] + Na+ [cytosol]
   Genes: SLC7A6
   Evidence: PMID 14770309, 14770310
   MetaNetX MNXR105742 Closed in the default model.

894. MAR05807
   homoserine [extracellular] + Na+ [extracellular] + proline [cytosol] => homoserine [cytosol] + Na+ [cytosol] + proline [extracellular]
   Genes: SLC7A6
   Evidence: PMID 14770309, 14770310
   MetaNetX MNXR105804 Closed in the default model.

895. MAR05750
   homoserine [cytosol] + Na+ [extracellular] + proline [extracellular] => homoserine [extracellular] + Na+ [cytosol] + proline [cytosol]
   Genes: SLC7A6
   Evidence: PMID 14770309, 14770310
   MetaNetX MNXR105757 Closed in the default model.

896. MAR05809
   homoserine [extracellular] + Na+ [extracellular] + valine [cytosol] => homoserine [cytosol] + Na+ [cytosol] + valine [extracellular]
   Genes: SLC7A6
   Evidence: PMID 14770309, 14770310
   MetaNetX MNXR105806 Closed in the default model.

897. MAR05780
   homoserine [cytosol] + Na+ [extracellular] + valine [extracellular] => homoserine [extracellular] + Na+ [cytosol] + valine [cytosol]
   Genes: SLC7A6
   Evidence: PMID 14770309, 14770310
   MetaNetX MNXR105782 Closed in the default model.

898. MAR05810
   homoserine [extracellular] + Na+ [extracellular] + threonine [cytosol] => homoserine [cytosol] + Na+ [cytosol] + threonine [extracellular]
   Genes: SLC7A6
   Evidence: PMID 14770309, 14770310
   MetaNetX MNXR105807 Closed in the default model.

899. MAR05795
   homoserine [cytosol] + Na+ [extracellular] + threonine [extracellular] => homoserine [extracellular] + Na+ [cytosol] + threonine [cytosol]
   Genes: SLC7A6
   Evidence: PMID 14770309, 14770310
   MetaNetX MNXR105792 Closed in the default model.

900. MAR05811
   homoserine [extracellular] + isoleucine [cytosol] + Na+ [extracellular] => homoserine [cytosol] + isoleucine [extracellular] + Na+ [cytosol]
   Genes: SLC7A6
   Evidence: PMID 14770309, 14770310
   MetaNetX MNXR105808 Closed in the default model.

901. MAR05826
   homoserine [cytosol] + isoleucine [extracellular] + Na+ [extracellular] => homoserine [extracellular] + isoleucine [cytosol] + Na+ [cytosol]
   Genes: SLC7A6
   Evidence: PMID 14770309, 14770310
   MetaNetX MNXR105823 Closed in the default model.

902. MAR05897
   homoserine [extracellular] + lysine [cytosol] + Na+ [extracellular] => homoserine [cytosol] + lysine [extracellular] + Na+ [cytosol]
   Genes: SLC7A6
   Evidence: PMID 14770309, 14770310
   MetaNetX MNXR105893 Closed in the default model.

903. MAR05921
   homoserine [cytosol] + lysine [extracellular] => homoserine [extracellular] + lysine [cytosol]
   Genes: SLC7A9 and SLC7A6 and SLC3A1
   Evidence: PMID 14770309, 14770310
   MetaNetX MNXR105917 Closed in the default model.

904. MAR05899
   homoserine [extracellular] + Na+ [extracellular] + ornithine [cytosol] => homoserine [cytosol] + Na+ [cytosol] + ornithine [extracellular]
   Genes: SLC7A6
   Evidence: PMID 14770309, 14770310
   MetaNetX MNXR105895 Closed in the default model.

905. MAR05953
   homoserine [cytosol] + ornithine [extracellular] => homoserine [extracellular] + ornithine [cytosol]
   Genes: SLC7A9 and SLC7A6 and SLC3A1
   Evidence: PMID 14770309, 14770310
   MetaNetX MNXR105947 Closed in the default model.

906. MAR06379
   homoserine [extracellular] + Na+ [extracellular] => homoserine [cytosol] + Na+ [cytosol]
   Genes: SLC7A2 or SLC7A1 or SLC7A3
   Evidence: PMID 12845534, 10823827, 11452978, 15632147
   MetaNetX MNXR100677 Closed in the default model.

907. MAR06383
   H+ [cytosol] + homoserine [extracellular] + Na+ [extracellular] => H+ [extracellular] + homoserine [cytosol] + Na+ [cytosol]
   Genes: SLC7A2 or SLC7A1 or SLC7A3
   Evidence: PMID 12845534
   MetaNetX MNXR100677 Closed in the default model.

908. MAR05844
   Na+ [extracellular] + ornithine [cytosol] + serine [extracellular] => Na+ [cytosol] + ornithine [extracellular] + serine [cytosol]
   Genes: SLC7A6
   Evidence: PMID 14770309, 14770310
   MetaNetX MNXR105840 Closed in the default model.

909. MAR05094
   ornithine [extracellular] => ornithine [cytosol]
   Genes: SLC7A2 or SLC38A4 or SLC7A1 or SLC7A3
   Evidence: PMID 14770310, 11004451, 15465786, 16082501, 17466261, 7718542, 10049700, 10072483, 10391915, 10574970, 11311135, 11389679, 11557028, 11564694, 11742812, 11827462, 12117417, 12824232, 14574404, 7690540, 9751058, 9759917, 12883891, 16288981, 1904693, 4424190, 6432599, 9868191 Closed in the default model.

910. MAR05849
   methionine [extracellular] + Na+ [extracellular] + ornithine [cytosol] => methionine [cytosol] + Na+ [cytosol] + ornithine [extracellular]
   Genes: SLC7A6
   Evidence: PMID 14770309, 14770310
   MetaNetX MNXR105845 Closed in the default model.

911. MAR05500
   methionine [cytosol] + serine [extracellular] <=> methionine [extracellular] + serine [cytosol]
   Genes: SLC7A5
   Evidence: PMID 14770309, 14770310
   MetaNetX MNXR105539

912. MAR05512
   methionine [cytosol] + tryptophan [extracellular] <=> methionine [extracellular] + tryptophan [cytosol]
   Genes: SLC7A5
   Evidence: PMID 14770309, 14770310
   MetaNetX MNXR105551

913. MAR05513
   methionine [cytosol] + phenylalanine [extracellular] <=> methionine [extracellular] + phenylalanine [cytosol]
   Genes: SLC7A5
   Evidence: PMID 14770309, 14770310
   MetaNetX MNXR105552